One subsystem of Automatically generated model for Zebrafish-Brain-wt - Zebrafish-Brain-wt (SimonLammmm/ad-pd-retinoid), a genome-scale metabolic model of an organism or community that the file does not name: 21 reactions.
The model file names no subsystems; reactions are grouped by the subsystem or pathway that their identifiers have in BiGG, VMH, KEGG or MetaCyc, so a group may be only a fragment of its pathway.

reaction | equation | compartment | EC | gene rule | PMID
hexadecanoyl-CoA:NADP+ trans-2-oxidoreductase; [mitochondrial inner membrane] | NADP+ [mitochondrial matrix] + Palmitoyl-CoA (n-C16:0CoA) [membrane] ⇌ NADPH [mitochondrial matrix] + H+ [mitochondrial matrix] + Trans-Hexadec-2-enoyl-CoA [mitochondrial matrix] | several | 1.3.1.38 | - | -
trans-Hex-2-enoyl-CoA reductase [mitochondrial inner membrane] | NADPH + H+ + Trans-Hex-2-enoyl-CoA → NADP+ + Hexanoyl-CoA (n-C6:0CoA) | mitochondrial matrix | 1.3.1.38 | - | -
Hexanoyl-CoA:acetyl-CoA C-acyltransferase [mitochondria] | Acetyl-CoA + Hexanoyl-CoA (n-C6:0CoA) ⇌ CoA + 3-Oxooctanoyl-CoA | mitochondrial matrix | 2.3.1.16 | - | -
Hexanoyl-CoA:acetyl-CoA C-acyltransferase [mitochondrial inner membrane] | Acetyl-CoA + Hexanoyl-CoA (n-C6:0CoA) ⇌ CoA + 3-Oxooctanoyl-CoA | mitochondrial matrix | 2.3.1.16 | - | -
b-ketoacyl synthetase (palmitate, n-C16:0)  [cytosol] | 14 NADPH [cytoplasm] + Acetyl-CoA [cytoplasm] + 20 H+ [cytoplasm] + 7 Malonyl-CoA [cytoplasm] → 6 H2O [cytoplasm] + 14 NADP+ [cytoplasm] + 8 CoA [cytoplasm] + 7 CO2 [cytoplasm] + Hexadecanoate (n-C16:0) [membrane] | several | 2.3.1.85 | - | -
Acyl-CoA:acetyl-CoA C-acyltransferase [mitochondria] | CoA + 3-Oxoacyl-CoA → Acetyl-CoA + Acyl-CoA | mitochondrial matrix | 2.3.1.16 | - | -
butanoyl-CoA:acetyl-CoA C-butanoyltransferase [mitochondria] | Acetyl-CoA + Butanoyl-CoA ⇌ CoA + 3-Oxohexanoyl-CoA | mitochondrial matrix | 2.3.1.16 | - | -
butanoyl-CoA:acetyl-CoA C-butanoyltransferase [mitochondrial inner membrane] | Acetyl-CoA + Butanoyl-CoA ⇌ CoA + 3-Oxohexanoyl-CoA | mitochondrial matrix | 2.3.1.16 | - | -
Octanoyl-CoA:acetyl-CoA C-acyltransferase [mitochondria] | Acetyl-CoA + Octanoyl-CoA (n-C8:0CoA) ⇌ CoA + 3-Oxodecanoyl-CoA | mitochondrial matrix | 2.3.1.16 | - | -
Octanoyl-CoA:acetyl-CoA C-acyltransferase [mitochondrial inner membrane] | Acetyl-CoA + Octanoyl-CoA (n-C8:0CoA) ⇌ CoA + 3-Oxodecanoyl-CoA | mitochondrial matrix | 2.3.1.16 | - | -
Lauroyl-CoA:acetyl-CoA C-acyltransferase [mitochondria] | Acetyl-CoA + Dodecanoyl-CoA (n-C12:0CoA) ⇌ CoA + 3-Oxotetradecanoyl-CoA | mitochondrial matrix | 2.3.1.16 | - | -
Lauroyl-CoA:acetyl-CoA C-acyltransferase [mitochondrial inner membrane] | Acetyl-CoA + Dodecanoyl-CoA (n-C12:0CoA) ⇌ CoA + 3-Oxotetradecanoyl-CoA | mitochondrial matrix | 2.3.1.16 | - | -
myristoyl-CoA:acetylCoA C-myristoyltransferase [mitochondrial inner membrane] | Acetyl-CoA [mitochondrial matrix] + Tetradecanoyl-CoA (n-C14:0CoA) [membrane] ⇌ CoA [mitochondrial matrix] + 3-Oxohexadecanoyl-CoA [mitochondrial matrix] | several | 2.3.1.16 | - | -
myristoyl-CoA:acetylCoA C-myristoyltransferase [mitochondria] | CoA [mitochondrial matrix] + 3-Oxohexadecanoyl-CoA [mitochondrial matrix] → Acetyl-CoA [mitochondrial matrix] + Tetradecanoyl-CoA (n-C14:0CoA) [membrane] | several | 2.3.1.16 | - | -
Decanoyl-CoA:acetyl-CoA C-acyltransferase [mitochondria] | Acetyl-CoA + Decanoyl-CoA (n-C10:0CoA) ⇌ CoA + 3-Oxododecanoyl-CoA | mitochondrial matrix | 2.3.1.16 | - | -
Decanoyl-CoA:acetyl-CoA C-acyltransferase [mitochondrial inner membrane] | Acetyl-CoA + Decanoyl-CoA (n-C10:0CoA) ⇌ CoA + 3-Oxododecanoyl-CoA | mitochondrial matrix | 2.3.1.16 | - | -
trans-Tetradec-2-enoyl-CoA reductase [peroxisomal membrane] | NADP+ [peroxisomal matrix] + Tetradecanoyl-CoA (n-C14:0CoA) [membrane] → NADPH [peroxisomal matrix] + H+ [peroxisomal matrix] + Trans-Tetradec-2-enoyl-CoA [membrane] | several | 1.3.1.38 | - | -
acyl-CoA:NADP+ trans-2-oxidoreductase [mitochondrial inner membrane] | NADP+ + Acyl-CoA ⇌ NADPH + H+ + (2E)-2-Enoyl-CoA | mitochondrial matrix | 1.3.1.38 | - | -
(3S)-3-Hydroxyacyl-CoA hydro-lyase [mitochondria] | H2O + (2E)-2-Enoyl-CoA → (S)-3-Hydroxyacyl-CoA | mitochondrial matrix | 4.2.1.17 | - | -
(3S)-3-Hydroxyacyl-CoA:NAD+ oxidoreductase [mitochondria] | NAD+ + (S)-3-Hydroxyacyl-CoA ⇌ NADH + H+ + 3-Oxoacyl-CoA | mitochondrial matrix | 1.1.1.35, 1.1.1.211 | - | -
Acyl-CoA:acetyl-CoA C-acyltransferase [mitochondrial inner membrane] | CoA + 3-Oxoacyl-CoA → Acetyl-CoA + Acyl-CoA | mitochondrial matrix | 2.3.1.16 | - | -

Subsystem: Fatty acid elongation